Path2Models BMID000000142624: Arginine and proline metabolism
Organism: Corynebacterium callunae DSM 20147
31 reactions and 24 genes.
The model assigns no subsystems; reactions are grouped by the KEGG pathway of their KEGG reaction, so a group may be only a fragment of its pathway. Arrows are two-way because the pipeline did not curate directions.

1. Urea amidohydrolase, EC 3.5.1.5
   2 H(+) + urea + H2O <=> CO(2) + 2 NH4(+)  (intracellular)
   Genes: H924_04390 or H924_04395 or H924_04400
   KEGG R00131

2. L-Glutamate:NADP+ oxidoreductase (deaminating), EC 1.4.1.13, 1.4.1.2, 1.4.1.3, 1.4.1.4
   H2O + NADP(+) + L-glutamate <=> H(+) + NH4(+) + 2-oxoglutarate + NADPH  (intracellular)
   Genes: H924_08750 or H924_00160 or H924_00860 or H924_00865
   KEGG R00248

3. L-glutamate:NAD+ oxidoreductase (deaminating), EC 1.4.1.2, 1.4.1.3, 1.4.1.4
   H2O + NAD(+) + L-glutamate <=> H(+) + NADH(2-) + NH4(+) + 2-oxoglutarate  (intracellular)
   Genes: H924_08750 or H924_00160 or H924_00860 or H924_00865
   KEGG R00243

4. (S)-1-pyrroline-5-carboxylate:NAD+ oxidoreductase, EC 1.5.1.-, 1.5.1.12
   2 H2O + (S)-1-pyrroline-5-carboxylate + NAD(+) <=> H(+) + NADH(2-) + L-glutamate  (intracellular)
   Genes: H924_00615
   KEGG R00707

5. L-Glutamate:ammonia ligase (ADP-forming), EC 6.3.1.2
   H(+) + L-glutamine zwitterion + ADP + phosphate <=> NH4(+) + ATP + L-glutamate  (intracellular)
   Genes: H924_09330 or H924_09390 or H924_10450
   KEGG R00253

6. L-Glutamine amidohydrolase, EC 1.4.1.13, 1.4.7.1, 3.5.1.2, 3.5.1.38, 4.3.3.6, 6.3.5.4, 6.3.5.5
   H2O + L-glutamine zwitterion <=> NH4(+) + L-glutamate  (intracellular)
   Genes: H924_10450 or H924_09330 or H924_09390
   KEGG R00256

7. (S)-1-pyrroline-5-carboxylate:NADP+ oxidoreductase, EC 1.5.1.12
   2 H2O + (S)-1-pyrroline-5-carboxylate + NADP(+) <=> H(+) + NADPH + L-glutamate  (intracellular)
   Genes: H924_00615
   KEGG R00708

8. acetyl-CoA:L-glutamate N-acetyltransferase, EC 2.1.4.1, 2.3.1.1
   H(+) + CoA + N-acetyl-L-glutamate(2-) <=> acetyl-CoA(4-) + L-glutamate  (intracellular)
   Genes: H924_06445
   KEGG R00259

9. N2-Acetyl-L-ornithine:L-glutamate N-acetyltransferase, EC 2.3.1.35
   L-ornithinium(1+) + N-acetyl-L-glutamate(2-) <=> N(2)-acetyl-L-ornithine zwitterion + L-glutamate  (intracellular)
   Genes: H924_06445
   KEGG R02282

10. N2-Acetyl-L-ornithine amidohydrolase, EC 3.5.1.14, 3.5.1.16
   H2O + N(2)-acetyl-L-ornithine zwitterion <=> L-ornithinium(1+) + acetate  (intracellular)
   Genes: H924_06445
   KEGG R00669

11. Carbamoyl-phosphate:L-ornithine carbamoyltransferase, EC 2.1.3.3
   H(+) + L-citrulline zwitterion + phosphate <=> L-ornithinium(1+) + carbamoyl phosphate(2-)  (intracellular)
   Genes: H924_06460
   KEGG R01398

12. L-ornithine ammonia-lyase (cyclizing; L-proline-forming), EC 4.3.1.12
   L-ornithinium(1+) <=> L-proline + NH4(+)  (intracellular)
   Genes: H924_03145 or H924_07480
   KEGG R00671

13. L-Proline:NAD+ 5-oxidoreductase, EC 1.5.1.2, 1.5.99.8
   H(+) + H(+) + NADH(2-) + (S)-1-pyrroline-5-carboxylate <=> L-proline + NAD(+)  (intracellular)
   Genes: H924_01795 or H924_00615
   KEGG R01248

14. trans-4-Hydroxy-L-proline:NAD+ 5-oxidoreductase, EC 1.5.1.12, 1.5.1.2
   H(+) + H(+) + NADH(2-) + 1-pyrroline-3-hydroxy-5-carboxylate <=> NAD(+) + trans-4-hydroxy-L-proline zwitterion  (intracellular)
   Genes: H924_01795
   KEGG R03291

15. trans-4-Hydroxy-L-proline:NADP+ 5-oxidoreductase, EC 1.5.1.12, 1.5.1.2
   H(+) + H(+) + NADPH + 1-pyrroline-3-hydroxy-5-carboxylate <=> NADP(+) + trans-4-hydroxy-L-proline zwitterion  (intracellular)
   Genes: H924_01795
   KEGG R03293

16. trans-4-Hydroxy-L-proline:(acceptor) oxidoreductase, EC 1.5.-.-, 1.5.1.12, 1.5.99.8
   H(+) + FADH2 + 1-pyrroline-3-hydroxy-5-carboxylate <=> trans-4-hydroxy-L-proline zwitterion + FAD  (intracellular)
   Genes: H924_01795
   KEGG R03295

17. N-acetyl-L-glutamate-5-semialdehyde:NADP+ 5-oxidoreductase (phosphrylating), EC 1.2.1.38
   H(+) + N-acetyl-L-gamma-glutamyl phosphate(3-) + NADPH <=> 2-acetamido-5-oxopentanoate + NADP(+) + phosphate  (intracellular)
   Genes: H924_06440
   KEGG R03443

18. L-Proline:NADP+ 5-oxidoreductase, EC 1.5.1.2
   2 H(+) + (S)-1-pyrroline-5-carboxylate + NADPH <=> L-proline + NADP(+)  (intracellular)
   Genes: H924_01795 or H924_00615
   KEGG R01251

19. L-1-Pyrroline-3-hydroxy-5-carboxylate:NADP+ oxidoreductase, EC 1.5.1.12
   2 H2O + NADP(+) + 1-pyrroline-3-hydroxy-5-carboxylate <=> H(+) + 4-hydroxy-L-glutamate(1-) + NADPH  (intracellular)
   Genes: H924_00615
   KEGG R04445

20. L-1-Pyrroline-3-hydroxy-5-carboxylate:NAD+ oxidoreductase, EC 1.5.1.-, 1.5.1.12
   2 H2O + NAD(+) + 1-pyrroline-3-hydroxy-5-carboxylate <=> H(+) + NADH(2-) + 4-hydroxy-L-glutamate(1-)  (intracellular)
   Genes: H924_00615
   KEGG R04444

21. L-erythro-4-Hydroxyglutamate:NAD+ oxidoreductase, EC 1.5.1.12, 1.5.99.8
   H2O + L-4-hydroxyglutamate semialdehyde + NAD(+) <=> 2 H(+) + NADH(2-) + 4-hydroxy-L-glutamate(1-)  (intracellular)
   Genes: H924_00615
   KEGG R05051

22. L-Glutamate 5-semialdehyde:NAD+ oxidoreductase, EC 1.5.1.12
   H2O + L-glutamic 5-semialdehyde zwitterion + NAD(+) <=> 2 H(+) + NADH(2-) + L-glutamate  (intracellular)
   Genes: H924_00615
   KEGG R00245

23. ATP:L-glutamate 5-phosphotransferase, EC 2.7.2.11
   ATP + L-glutamate <=> L-gamma-glutamyl phosphate(2-) + ADP  (intracellular)
   Genes: H924_09925
   KEGG R00239

24. L-glutamate-5-semialdehyde:NADP+ 5-oxidoreductase (phosphorylating), EC 1.2.1.41
   H(+) + L-gamma-glutamyl phosphate(2-) + NADPH <=> L-glutamic 5-semialdehyde zwitterion + NADP(+) + phosphate  (intracellular)
   Genes: H924_09915
   KEGG R03313

25. L-proline:(acceptor) oxidoreductase, EC 1.5.99.8
   H(+) + AH2 + (S)-1-pyrroline-5-carboxylate <=> L-proline + an oxidized electron acceptor  (intracellular)
   Genes: H924_00615 or H924_01795
   KEGG R01253

26. 2-(Nomega-L-arginino)succinate arginine-lyase (fumarate-forming), EC 4.3.2.1
   L-argininium(1+) + fumarate(2-) <=> (N(omega)-L-arginino)succinate(1-)  (intracellular)
   Genes: H924_06475
   KEGG R01086

27. L-Citrulline:L-aspartate ligase (AMP-forming), EC 6.3.4.5
   H(+) + diphosphate(3-) + AMP + (N(omega)-L-arginino)succinate(1-) <=> L-citrulline zwitterion + ATP + L-aspartate(1-)  (intracellular)
   Genes: H924_06470
   KEGG R01954

28. ATP:N-acetyl-L-glutamate 5-phosphotransferase, EC 2.7.2.8
   ATP + N-acetyl-L-glutamate(2-) <=> N-acetyl-L-gamma-glutamyl phosphate(3-) + ADP  (intracellular)
   Genes: H924_06450
   KEGG R02649

29. Creatinine amidohydrolase, EC 3.5.2.10
   creatinine + H2O <=> creatine zwitterion  (intracellular)
   Genes: H924_01440
   KEGG R01884

30. S-adenosylmethioninamine:spermidine 3-aminopropyltransferase, EC 2.5.1.16, 2.5.1.22
   H(+) + 5'-S-methyl-5'-thioadenosine + spermine(4+) <=> spermidine(3+) + S-adenosylmethioninaminium  (intracellular)
   Genes: H924_11330
   KEGG R02869

31. S-adenosylmethioninamine:putrescine 3-aminopropyltransferase, EC 2.5.1.16
   H(+) + spermidine(3+) + 5'-S-methyl-5'-thioadenosine <=> putrescine + S-adenosylmethioninaminium  (intracellular)
   Genes: H924_11330
   KEGG R01920

Genes: H924_04390, H924_04395, H924_04400, H924_06470, H924_06475, H924_08750, H924_00160, H924_00860, H924_00865, H924_09330, H924_09390, H924_10450, H924_00615, H924_11330, H924_06460, H924_06445, H924_06450, H924_06440, H924_01795, H924_09925, H924_09915, H924_03145, H924_07480, H924_01440